Sulfur metabolism - Aquimarina sp. ERC-38
KEGG pathway aqe00920
Organism: Aquimarina sp. ERC-38 (Prokaryotes > Bacteria > Bacteroidota > Aquimarina)
Projected from a reference pathway through KEGG orthologs, so not all of it need apply to this organism.
Class: Metabolism > Energy metabolism

Sulfur is an essential element for life and the metabolism of organic sulfur compounds plays an important role in the global sulfur cycle. Sulfur occurs in various oxidation states ranging from +6 in sulfate to -2 in sulfide (H2S). Sulfate reduction can occur in both an energy consuming assimilatory pathway and an energy producing dissimilatory pathway. The assimilatory pathway, which is found in a wide range of organisms, produces reduced sulfur compounds for the biosynthesis of S-containing amino acids and does not lead to direct excretion of sulfide. In the dissimilatory pathway, which is restricted to obligatory anaerobic bacterial and archaeal lineages, sulfate (or sulfur) is the terminal electron acceptor of the respiratory chain producing large quantities of inorganic sulfide. Both pathways start from the activation of sulfate by reaction with ATP to form adenylyl sulfate (APS). In the assimilatory pathway APS is converted to 3'-phosphoadenylyl sulfate (PAPS) and then reduced to sulfite, and sulfite is further reduced to sulfide by the assimilatory sulfite reductase. In the dissimilatory pathway APS is directly reduced to sulfite, and sulfite is further reduced to sulfide by the dissimilatory sulfite reductase. The capacity for oxidation of sulfur is quite widespread among bacteria and archaea, comprising phototrophs and chemolithoautotrophs. The SOX (sulfur-oxidation) system is a well-known sulfur oxidation pathway and is found in both photosynthetic and non-photosynthetic sulfur-oxidizing bacteria. Green sulfur bacteria and purple sulfur bacteria carry out anoxygenic photosynthesis with reduced sulfur compounds such as sulfide and elemental sulfur, as well as thiosulfate (in some species with the SOX system), as the electron donor for photoautotrophic growth. In some chemolithoautotrophic sulfur oxidizers (such as Thiobacillus denitrificans), it has been suggested that dissimilatory sulfur reduction enzymes operate in the reverse direction, forming a sulfur oxidation pathway from sulfite to APS and then to sulfate.

## Assimilatory sulfate reduction, sulfate => H2S (module M00176, partly present)
Step 1: Sulfate <=> Adenylyl sulfate. ATP + Sulfate <=> Diphosphate + Adenylyl sulfate (R00529, EC 2.7.7.4). Catalysed by sulfate adenylyltransferase subunit 1: NBT05_00630; sulfate adenylyltransferase subunit 2: cysD (NBT05_00635).
Step 2: Adenylyl sulfate => 3'-Phosphoadenylyl sulfate. Reaction R00509. No gene is listed for this step.
Step 3: 3'-Phosphoadenylyl sulfate => Sulfite. Thioredoxin + 3'-Phosphoadenylyl sulfate <=> Thioredoxin disulfide + Sulfite + Adenosine 3',5'-bisphosphate (R02021, EC 1.8.4.8). Catalysed by phosphoadenosine phosphosulfate reductase: NBT05_00640.
Step 4: Sulfite <=> Hydrogen sulfide. Hydrogen sulfide + 6 Oxidized ferredoxin + 3 H2O <=> Sulfite + 6 Reduced ferredoxin + 6 H+ (R00859, EC 1.8.7.1). Catalysed by sulfite reductase (ferredoxin): NBT05_00625.

## Further reactions
  L-Serine => O-Acetyl-L-serine. L-Serine + Acetyl-CoA <=> O-Acetyl-L-serine + CoA (R00586, EC 2.3.1.30). Catalysed by serine O-acetyltransferase: NBT05_14835.
  3'-Phosphoadenylyl sulfate => Adenylyl sulfate. 3'-Phosphoadenylyl sulfate + H2O <=> Adenylyl sulfate + Orthophosphate (R00508, EC 3.1.3.7). Catalysed by bifunctional oligoribonuclease and PAP phosphatase NrnA: NBT05_15795.
  O-Succinyl-L-homoserine + Hydrogen sulfide => Succinate + L-Homocysteine. O-Succinyl-L-homoserine + Hydrogen sulfide <=> L-Homocysteine + Succinate (R01288, EC 2.5.1.-). Catalysed by O-succinylhomoserine sulfhydrylase: NBT05_00655.
  Thiosulfate => Sulfite. Thiosulfate + Cyanide ion <=> Sulfite + Thiocyanate (R01931, EC 2.8.1.1). Catalysed by thiosulfate/3-mercaptopyruvate sulfurtransferase: NBT05_04080.
